One subsystem of modelSbo (franciscozorrilla/Chalmers-iGEM2018), a genome-scale metabolic model of an organism or community that the file does not name: 19 reactions and 14 genes.

- 3-aminopropanal + H2O + NAD => beta-alanine + 2 H+ + NADH in the cytoplasm. aldehyde dehydrogenase (3-aminopropanal, NAD) (EC 1.2.1.3), encoded by KQC40567.1 or KQC40810.1 or KQC41864.1 or KQC41919.1 or KQC41920.1 or KQC44387.1. Included by getModelFromHomology
- acetaldehyde + H2O + NAD => acetate + H+ + NADH in the cytoplasm. acetaldehyde dehydrogenase (EC 1.2.1.3), encoded by KQC40567.1 or KQC40810.1 or KQC41864.1 or KQC41919.1 or KQC41920.1 or KQC44387.1. Included by getModelFromHomology
- 2-oxoadipic acid + L-glutamate <=> 2-oxoglutarate + L-2-aminoadipate in the cytoplasm. 2-aminoadipate transaminase (EC 2.6.1.39, 2.6.1.57, 2.6.1.7), encoded by KQC43024.1 or KQC44052.1 or KQC44463.1. Included by getModelFromHomology
- 2-oxoglutarate + L-aspartate <=> L-glutamate + oxaloacetate in the cytoplasm. aspartate transaminase (EC 2.6.1.1), encoded by KQC42154.1 or KQC42727.1. Included by getModelFromHomology
- 3-(imidazol-4-yl)-2-oxopropyl dihydrogen phosphate + L-glutamate => 2-oxoglutarate + L-histidinol phosphate in the cytoplasm. histidinol-phosphate transaminase (EC 2.6.1.9), encoded by KQC43312.1. Included by getModelFromHomology
- 2-oxoglutarate + erythro-4-hydroxy-L-glutamic acid => 4-hydroxy-2-oxoglutarate + L-glutamate in the cytoplasm. L-erythro-4-hydroxyglutamate:2-oxoglutarate aminotransferase (EC 2.6.1.1), encoded by KQC42154.1 or KQC42727.1. Included by getModelFromHomology
- 2-oxoglutarate + L-phenylalanine <=> keto-phenylpyruvate + L-glutamate in the cytoplasm. phenylalanine transaminase (EC 2.6.1.39, 2.6.1.57), encoded by KQC44052.1. Included by getModelFromHomology
- H+ + keto-phenylpyruvate => CO2 + phenylacetaldehyde in the cytoplasm. phenylpyruvate decarboxylase (EC 4.1.1.43), encoded by KQC44620.1. Included by getModelFromHomology
- H2O + NAD + phenylacetaldehyde => 2 H+ + NADH + phenylacetic acid in the cytoplasm. aldehyde dehydrogenase (phenylacetaldehyde, NAD) (EC 1.2.1.3), encoded by KQC40567.1 or KQC40810.1 or KQC41919.1 or KQC41920.1 or KQC44387.1. Included by getModelFromHomology
- L-phenylalanine + pyruvate <=> keto-phenylpyruvate + L-alanine in the cytoplasm. phenylalanine transaminase (EC 2.6.1.57, 2.6.1.7), encoded by KQC43439.1. Included by getModelFromHomology
- keto-phenylpyruvate + L-tryptophan => indole-3-pyruvate + L-phenylalanine in the cytoplasm. tryptophan transaminase (EC 2.6.1.57, 2.6.1.7), encoded by KQC43439.1. Included by getModelFromHomology
- 3-(4-hydroxyphenyl)pyruvate + L-alanine <=> L-tyrosine + pyruvate in the cytoplasm. tyrosine transaminase (EC 2.6.1.57, 2.6.1.7), encoded by KQC43439.1. Included by getModelFromHomology
- 3-(4-hydroxyphenyl)pyruvate + L-glutamate <=> 2-oxoglutarate + L-tyrosine in the cytoplasm. tyrosine transaminase (EC 2.6.1.39, 2.6.1.57), encoded by KQC44052.1. Included by getModelFromHomology
- 2-oxoglutarate + L-tryptophan => indole-3-pyruvate + L-glutamate in the cytoplasm. tryptophan transaminase (EC 2.6.1.39, 2.6.1.57), encoded by KQC44052.1. Included by getModelFromHomology
- L-glutamate + oxaloacetate => 2-oxoglutarate + L-aspartate in the mitochondrion. aspartate transaminase (EC 2.6.1.1), encoded by KQC42154.1 or KQC42727.1. Included by getModelFromHomology
- 2-oxoglutarate + erythro-4-hydroxy-L-glutamic acid => 4-hydroxy-2-oxoglutarate + L-glutamate in the mitochondrion. L-erythro-4-hydroxyglutamate:2-oxoglutarate aminotransferase (EC 2.6.1.1), encoded by KQC42154.1 or KQC42727.1. Included by getModelFromHomology
- 2-oxoglutarate + L-aspartate <=> L-glutamate + oxaloacetate in the peroxisome. aspartate transaminase (EC 2.6.1.1), encoded by KQC42154.1 or KQC42727.1. Included by getModelFromHomology
- 3-(4-hydroxyphenyl)pyruvate + L-glutamate => 2-oxoglutarate + L-tyrosine in the peroxisome. tyrosine transaminase (EC 2.6.1.1), encoded by KQC42154.1 or KQC42727.1. Included by getModelFromHomology
- 2-oxoglutarate + erythro-4-hydroxy-L-glutamic acid => 4-hydroxy-2-oxoglutarate + L-glutamate in the peroxisome. L-erythro-4-hydroxyglutamate:2-oxoglutarate aminotransferase (EC 2.6.1.1), encoded by KQC42154.1 or KQC42727.1. Included by getModelFromHomology

Genes: KQC43024.1, KQC44052.1, KQC44463.1, KQC40567.1, KQC40810.1, KQC41864.1, KQC41919.1, KQC41920.1, KQC44387.1, KQC42154.1, KQC42727.1, KQC43312.1, KQC44620.1, KQC43439.1

Subsystem: Phenylalanine metabolism